panAcinetobacter_radioresistens (opencobra/cobratoolbox): Urea cycle
Organism: an organism or community that the file does not name
5 reactions and 5 genes.

1. N-acetylglutamate synthase (ACGS), EC 2.3.1.1
   Acetyl-CoA + L-glutamate => N-acetyl-L-glutamate(2-) + CoA + H+  (cytosol)
   Genes: 1217674.3.peg.1556 or 1217674.3.peg.2059

2. N-acetyl-g-glutamyl-phosphate reductase (AGPR), EC 1.2.1.38
   2-acetamido-5-oxopentanoate + NADP+ + phosphate <=> N-acetyl-L-gamma-glutamyl phosphate(3-) + H+ + NADPH  (cytosol)
   Genes: 1217674.3.peg.329

3. L-Glutamate 5-Semialdehyde Dehydratase (Spontaneous) (G5SADs)
   L-Glutamate 5-semialdehyde => 1-Pyrroline-5-carboxylate + H2O + H+  (cytosol)
   Genes: unknown gene

4. ornithine carbamoyltransferase (OCBT), EC 2.1.3.3
   Carbamoyl phosphate + Ornithine <=> L-citrulline + H+ + phosphate  (cytosol)
   Genes: g.31202.CDS.361

5. Ornithine Decarboxylase (ORNDC), EC 4.1.1.17
   H+ + Ornithine => CO2 + Putrescine  (cytosol)
   Genes: g.31202.CDS.2782